# Biosynthesis of various plant secondary metabolites - Aggregatibacter actinomycetemcomitans 624
KEGG pathway aact00999
Organism: Aggregatibacter actinomycetemcomitans 624 (Prokaryotes > Bacteria > other Gammaproteobacteria > Aggregatibacter)
Genes are placed on KEGG's reference pathway by orthology. The organism may not use every step.
Class: Metabolism > Biosynthesis of other secondary metabolites

[Reactions]
* L-Methionine => S-Adenosyl-L-methionine. Orthophosphate + Diphosphate + S-Adenosyl-L-methionine <=> ATP + L-Methionine + H2O (R00177, EC 2.5.1.6). Catalysed by S-adenosylmethionine synthetase: ACT75_03265.
* 3-Dehydroshikimate => 3,5-Dehydroshikimate. 3-Dehydroshikimate + NADP+ <=> 3,5-Dehydroshikimate + NADPH + H+ (R12885, EC 1.1.1.25). Catalysed by shikimate dehydrogenase: ACT75_04790.
